1193532.0 (lanl/friendlyNets): Alanine, aspartate and glutamate metabolism
Organism: uncultured Butyricicoccus sp.
11 reactions and 21 genes.
The model file names no subsystems; reactions are grouped by the subsystem or pathway that their identifiers have in BiGG, VMH, KEGG or MetaCyc, so a group may be only a fragment of its pathway.

1. Carbon-dioxide:ammonia ligase (ADP-forming,carbamate-phosphorylating) (rxn00113_c0), EC 6.3.4.16, 6.3.4.16-
   H2O + 2 ATP + CO2 + NH3 -> Carbamoylphosphate + 2 ADP + Phosphate + 3 H+  (cytosol)
   Genes: SCI46422.1

2. L-aspartate:L-glutamine amido-ligase (AMP-forming) (rxn00416_c0), EC 6.3.5.4
   L-Glutamine + H2O + ATP + L-Aspartate -> L-Asparagine + PPi + AMP + L-Glutamate + 2 H+  (cytosol)
   Genes: SCJ39946.1 or SCJ41223.1

3. L-glutamine:D-fructose-6-phosphate isomerase (deaminating) (rxn00555_c0), EC 2.6.1.16
   L-Glutamine + D-fructose-6-phosphate <-> L-Glutamate + D-Glucosamine phosphate  (cytosol)
   Genes: SCI40492.1

4. L-Glutamate:ammonia ligase (ADP-forming) (rxn00187_c0), EC 6.3.1.2
   ATP + NH3 + L-Glutamate -> ADP + Phosphate + L-Glutamine + H+  (cytosol)
   Genes: SCI46344.1 or SCI86114.1 or SCI85863.1

5. L-Glutamine amidohydrolase (rxn00189_c0), EC 3.5.1.2, 3.5.1.38, 6.3.5.4
   H2O + L-Glutamine -> NH3 + L-Glutamate  (cytosol)
   Genes: SCI59983.1 or SCI58106.1 or SCI60018.1

6. L-Glutamate:NADP+ oxidoreductase (deaminating) (rxn00184_c0), EC 1.4.1.3, 1.4.1.4
   H2O + NADP + L-Glutamate <-> NADPH + NH3 + 2-Oxoglutarate + H+  (cytosol)
   Genes: SCI94580.1 or SCJ27702.1 or SCI86020.1

7. L-Aspartate:2-oxoglutarate aminotransferase (rxn00260_c0), EC 2.6.1.1
   2-Oxoglutarate + L-Aspartate <-> L-Glutamate + Oxaloacetate  (cytosol)
   Genes: SCI73700.1 or SCJ15771.1 or SCI70188.1 or SCI73700.1 or SCI36677.1 or SCI68257.1

8. L-Glutamate:NADP+ oxidoreductase (transaminating) (rxn00085_c0), EC 1.4.1.13
   NADP + 2 L-Glutamate <-> NADPH + 2-Oxoglutarate + L-Glutamine + H+  (cytosol)
   Genes: SCJ27702.1 or SCI86020.1

9. L-Asparagine amidohydrolase (rxn00342_c0), EC 3.5.1.1, 3.5.1.38
   H2O + L-Asparagine -> NH3 + L-Aspartate  (cytosol)
   Genes: SCJ24722.1

10. L-Citrulline:L-aspartate ligase (AMP-forming) (rxn01434_c0), EC 6.3.4.5
   Citrulline + ATP + L-Aspartate -> PPi + AMP + 2 H+ + L-Argininosuccinate  (cytosol)
   Genes: SCI86928.1

11. 2-(Nomega-L-arginino)succinate arginine-lyase (fumarate-forming) (rxn00802_c0), EC 4.3.2.1
   L-Argininosuccinate <-> L-Arginine + Fumarate  (cytosol)
   Genes: SCI86970.1